gallate degradation III (anaerobic) in Enterobacter hormaechei
Subsystem of Enterobacter-Hormaechei (paromita98/RECONSTRUCTION-OF-GENOME-SCALE-METABOLIC-MODEL), a genome-scale metabolic model of Enterobacter hormaechei. It holds 14 reactions and 4 genes.

1. (3R)-3-Hydroxybutanoyl-CoA hydro-lyase, EC 4.2.1.150
   (R)-3-Hydroxybutanoyl-CoA ⇌ H2O + Crotonyl-CoA  (cytosol)

2. (S)-3-Hydroxybutanoyl-CoA hydro-lyase, EC 4.2.1.150
   (S)-3-Hydroxybutyryl-CoA ⇌ H2O + Crotonyl-CoA  (cytosol)

3. rxn03874, EC 4.2.1.150
   H2O + H+ + Crotonyl-CoA ⇌ 3-Hydroxybutanoyl-CoA  (cytosol)

4. Gallate carboxy-lyase, EC 4.1.1.59
   H+ + Gallate → CO2 + Pyrogallol  (cytosol)
   Genes: NZ_CP035385_1_2392403_2393827

5. dihydrophloroglucinol:NADP+ oxidoreductase, EC 1.3.1.57
   NADP + Dihydrophloroglucinol ⇌ H+ + NADPH + Phloroglucinol  (cytosol)

6. rxn07622, EC 3.7.1.-
   H2O + Dihydrophloroglucinol → H+ + 3-Hydroxy-5-oxohexanoate  (cytosol)

7. 3-hydroxy-5-oxohexanoyl-CoA:acetate CoA-transferase, EC 2.8.3.8
   H+ + Acetyl-CoA + 3-Hydroxy-5-oxohexanoate ⇌ Acetate + 3-Hydroxy-5-oxohexanoyl-CoA  (cytosol)

8. ATP:acetate phosphotransferase, EC 2.7.2.15, 2.7.2.1
   ATP + Acetate ⇌ ADP + Acetylphosphate  (cytosol)
   Genes: NZ_CP035385_1_3296942_3298138 or NZ_CP035385_1_4178329_4177124

9. acetyl-CoA:phosphate acetyltransferase, EC 2.3.1.8
   Phosphate + Acetyl-CoA ⇌ CoA + Acetylphosphate  (cytosol)
   Genes: NZ_CP035385_1_3298220_3300358

10. Butanoyl-CoA:acetate CoA-transferase, EC 2.8.3.8
   Acetate + Butyryl-CoA ⇌ Acetyl-CoA + Butyrate  (cytosol)

11. Acetoacetyl-CoA:acetate CoA-transferase, EC 2.8.3.8
   Acetate + Acetoacetyl-CoA ⇌ Acetyl-CoA + Acetoacetate  (cytosol)

12. rxn07624, EC 2.3.1.-
   CoA + 3-Hydroxy-5-oxohexanoyl-CoA ⇌ H+ + Acetyl-CoA + (S)-3-Hydroxybutyryl-CoA  (cytosol)

13. Acetyl-CoA:hexanoate-CoA transferase, EC 2.8.3.8
   Acetyl-CoA + Hexanoate ⇌ Acetate + Hexanoyl-CoA  (cytosol)

14. Acyl-CoA:acetate CoA-transferase, EC 2.8.3.8
   Acetate + Acyl-CoA → H+ + Acetyl-CoA + Alkanate  (cytosol)